recon2 (ImNotaGit/MTA): Glycine, serine, alanine and threonine metabolism
Organism: Homo sapiens
37 reactions and 33 genes.

- H2O + O2 + ammonioacetone => Hydrogen peroxide + Ammonium + methylglyoxal in the cytosol. Aminoacetone:oxygen oxidoreductase(deaminating)(flavin-containing) (EC 1.4.3.6), encoded by AOC3. PMID 10328770, 12878330.
- FAD + Choline => FADH2 + betaine aldehyde in the mitochondrion. choline dehydrogenase (FAD acceptor), mitochondrial (EC 1.1.99.1), encoded by CHDH. PMID 15321791.
- H2O + NAD+ + betaine aldehyde => 2 H+ + NADH + glycine betaine in the mitochondrion. betaine-aldehyde dehydrogenase, mitochondrial (EC 1.2.1.8), no gene assigned. PMID 15321791.
- H2O + FAD + N,N-dimethylglycine => FADH2 + formaldehyde + Sarcosine in the mitochondrion. dimethylglycine dehydrogenase, mitochondrial (EC 1.5.99.2), encoded by DMGDH. PMID 10767172, 1123190.
- NAD+ + 3-Phospho-D-glycerate => H+ + NADH + 3-phosphonatooxypyruvate(3-) in the cytosol. phosphoglycerate dehydrogenase (EC 1.1.1.95), encoded by PHGDH. PMID 10713460.
- L-glutamate(1-) + 3-phosphonatooxypyruvate(3-) => H+ + 2-Oxoglutarate + O-Phospho-L-serine in the cytosol. phosphoserine transaminase (EC 2.6.1.52), encoded by (PSAT1) or (PSAT1). PMID 12633500.
- H2O + H+ + O-Phospho-L-serine => phosphate + L-serine in the cytosol. phosphoserine phosphatase (L-serine) (EC 3.1.3.3), encoded by (PSPHP1) or (PSPH). PMID 9188776, 9573387.
- 5,6,7,8-Tetrahydrofolate + L-serine <=> H2O + Glycine + 5,10-Methylenetetrahydrofolate in the cytosol. glycine hydroxymethyltransferase, reversible (EC 2.1.2.1), encoded by (SHMT1) or (SHMT1). PMID 8505317, 8611185, 9038835.
- S-Adenosyl-L-methionine + Glycine => H+ + S-Adenosyl-L-homocysteine + Sarcosine in the cytosol. glycine N-methyltransferase (EC 2.1.1.20), encoded by GNMT. PMID 10843803, 11810299.
- L-serine => H2O + 2-aminoacrylic acid in the cytosol. L-Serine hydro-lyase (EC 4.3.1.17), encoded by SDS. PMID 2674117.
- H2O + 2-aminoacrylic acid => Ammonium + pyruvate in the cytosol. 2-Aminoacrylate hydrolysis (EC 4.3.1.17), no gene assigned. PMID 500639. SAB  see PMID 500639:  this reaction is spontaneous
- pyruvate + L-serine => L-alanine + 3-hydroxypyruvate in the cytosol. L-Serine:pyruvate aminotransferase Glycine, serine and threonine metabolism EC:2.6.1.51, encoded by CAD. PMID 10347152, 6469715.
- O2 + H2O + Sarcosine => Hydrogen peroxide + Glycine + formaldehyde in the peroxisome. sarcosine oxidase, peroxisomal (EC 1.5.3.1), encoded by PIPOX. PMID 10642506.
- O2 + H2O + Glycine => Hydrogen peroxide + glyoxylate + Ammonium in the peroxisome. glycine oxidase, perixosomal (EC 1.4.3.19, 1.4.3.3), no gene assigned. PMID 9038835.
- pyruvate + L-serine => L-alanine + 3-hydroxypyruvate in the peroxisome. serine-pyruvate aminotransferase (irreversible), peroxisomal (EC 2.6.1.44), encoded by AGXT. PMID 10960483, 9783918.
- H2O + O-phosphonato-L-homoserine(2-) => phosphate + L-threonine in the cytosol. threonine synthase (EC 4.2.3.1), encoded by THNSL1.
- L-threonine => Ammonium + 2-Oxobutanoate in the cytosol. L-threonine deaminase (EC 4.3.1.19), encoded by SDS. PMID 12361482. Previous EC number: 4.2.1.16. New EC number 4.3.1.19. Can't enter this....
- NAD+ + 2-Oxobutanoate + CoA => NADH + CO2 + Propanoyl-CoA in the cytosol. 2-Oxobutanoate dehydrogenase, cytosolic (EC 1.2.7.2), no gene assigned. as shown in Lehninger (4th ed.) for threonine degradation MM
- H2O + NAD+ + betaine aldehyde <=> 2 H+ + NADH + glycine betaine in the cytosol. p-cumic alcohol:NAD+ oxidoreductase Glycine, serine and threonine metabolism EC:1.2.1.8, encoded by (AF080579.1) or (AI348006.1) or (SDHA) or (SDHB) or (SDHC) or (SDHD) or (SDHCP5). PMID 10505788, 7646513.
- L-homocysteine + glycine betaine => N,N-dimethylglycine + L-methionine in the cytosol. betaine-homocysteine S-methyltransferase (EC 2.1.1.5), encoded by (BHMT2) or (BHMT). PMID 9281325.
- H2O + NADP+ + betaine aldehyde <=> 2 H+ + NADPH + glycine betaine in the cytosol. p-Cumic alcohol:NADP+ oxidoreductase Glycine, serine and threonine metabolism EC:1.2.1.8, no gene assigned. PMID 10505788, 7646513.
- H+ + Glycine + Succinyl-CoA => CoA + CO2 + 5-Amino-4-oxopentanoate in the mitochondrion. 5-aminolevulinate synthase (EC 2.3.1.37), encoded by (ALAS2) or (GCAT) or (ALAS1) or (ALAS1). PMID 2263504.
- H+ + L-2-amino-3-oxobutanoic acid => CO2 + ammonioacetone in the mitochondrion. L-2-amino-3-oxobutanoate decarboxylation, mitochondrial  (spontaneous) (EC 1.1.1.381), no gene assigned. PMID 12097150. Spontaneous reaction
- H+ + Glycine + lipoamide <=> CO2 + S-aminomethyldihydrolipoamide in the mitochondrion. glycine-cleavage complex (lipoamide), mitochondrial (EC 2.1.2.10), encoded by (AMT) and (DLD) and (GLDC) and (GCSH). PMID 15355973.
- 5,6,7,8-Tetrahydrofolate + S-aminomethyldihydrolipoamide => Ammonium + dihydrolipoamide + 5,10-Methylenetetrahydrofolate in the mitochondrion. glycine-cleavage system (lipoamide) irreversible, mitochondrial (EC 1.8.1.4), encoded by (AMT) and (DLD) and (GLDC) and (GCSH). PMID 15355973.
- NAD+ + dihydrolipoamide <=> H+ + NADH + lipoamide in the mitochondrion. glycine-cleavage complex (lipoamide), mitochondrial (EC 2.1.2.10), encoded by (AMT) and (DLD) and (GLDC) and (GCSH). PMID 15355973.
- 5,6,7,8-Tetrahydrofolate + L-serine <=> H2O + Glycine + 5,10-Methylenetetrahydrofolate in the mitochondrion. glycine hydroxymethyltransferase, reversible, mitochondrial (EC 2.1.2.1), encoded by SHMT2. PMID 8505317, 8611185, 9038835.
- H+ + Glycine + Lipoylprotein <=> CO2 + S-Aminomethyldihydrolipoylprotein in the mitochondrion. glycine-cleavage complex (lipoylprotein), mitochondrial (EC 2.1.2.10), encoded by (AMT) and (DLD) and (GLDC) and (GCSH). PMID 15355973.
- 5,6,7,8-Tetrahydrofolate + S-Aminomethyldihydrolipoylprotein => Ammonium + 5,10-Methylenetetrahydrofolate + Dihydrolipolprotein in the mitochondrion. glycine-cleavage complex (lipoylprotein) irreversible, mitochondrial (EC 1.8.1.4), encoded by (AMT) and (DLD) and (GLDC) and (GCSH). PMID 15355973.
- NAD+ + Dihydrolipolprotein <=> H+ + NADH + Lipoylprotein in the mitochondrion. glycine-cleavage complex (lipoylprotein), mitochondrial (EC 2.1.2.10), encoded by (AMT) and (DLD) and (GLDC) and (GCSH). PMID 15355973.
- CO2 + NADH + Ammonium + 5,10-Methylenetetrahydrofolate => NAD+ + Glycine + 5,6,7,8-Tetrahydrofolate in the mitochondrion. glycine synthase Nitrogen metabolism EC:2.1.2.10, encoded by SLC25A1. PMID 7916605.
- Acetyl-CoA + Glycine <=> CoA + L-2-amino-3-oxobutanoic acid in the mitochondrion. glycine C-acetyltransferase (EC 2.3.1.29), encoded by GCAT. PMID 10712613.
- 3-methylbut-2-enoyl-CoA(4-) + Glycine <=> H+ + CoA + 3-methylcrotonoylglycine in the mitochondrion. RE2111 (EC 2.3.1.13), encoded by GLYAT. PMID 11406611, 657530.
- Glycine + arachidonoyl-CoA(4-) <=> H+ + CoA + N-arachidonoylglycinate in the mitochondrion. RE2117 (EC 2.3.1.13), encoded by GLYAT. PMID 10079066, 10903396.
- Isovaleryl-CoA + Glycine <=> H+ + CoA + isovalerylglycine in the mitochondrion. RE2427 (EC 2.3.1.13), encoded by GLYAT. PMID 3707752.
- 2-methylbutanoyl-CoA(4-) + Glycine <=> H+ + CoA + 2-methylbutyrylglycine in the mitochondrion. RE2428 (EC 2.3.1.13), encoded by GLYAT. PMID 3707752.
- isobutyryl-CoA(4-) + Glycine <=> H+ + CoA + isobutyrylglycine in the mitochondrion. RE2429 (EC 2.3.1.13), encoded by GLYAT. PMID 3707752.